# Biosynthesis of cofactors - Pseudonocardia sp. EC080610-09 (part 2 of 2)
KEGG pathway pseq01240
Organism: Pseudonocardia sp. EC080610-09 (Prokaryotes > Bacteria > Actinomycetota > Pseudonocardia)
The steps and any description are KEGG's general ones. This genome's genes are matched to them by orthology.

## Cobalamin biosynthesis, cobyrinate a,c-diamide => cobalamin (module M00122, partly present)
Step 8: Adenosine-GDP-cobinamide + alpha-Ribazole => Cobamide coenzyme. Cobamide coenzyme + GMP <=> Adenosine-GDP-cobinamide + alpha-Ribazole (R05223, EC 2.7.8.26). Catalysed by adenosylcobinamide-GDP ribazoletransferase: AD006_14940.

## De novo pyrimidine biosynthesis, glutamine (+ PRPP) => UMP (module M00051, partly present)
Step 1: L-Glutamine => Carbamoyl phosphate. 2 ATP + L-Glutamine + HCO3- + H2O <=> 2 ADP + Orthophosphate + L-Glutamate + Carbamoyl phosphate (R00575, EC 6.3.5.5). Catalysed by carbamoyl-phosphate synthase large subunit: carB (AD006_16825).
Step 2: Carbamoyl phosphate => N-Carbamoyl-L-aspartate. Carbamoyl phosphate + L-Aspartate <=> Orthophosphate + N-Carbamoyl-L-aspartate (R01397, EC 2.1.3.2). Catalysed by aspartate carbamoyltransferase catalytic subunit: AD006_16810.
Step 3: N-Carbamoyl-L-aspartate => (S)-Dihydroorotate. (S)-Dihydroorotate + H2O <=> N-Carbamoyl-L-aspartate (R01993, EC 3.5.2.3). Catalysed by dihydroorotase: pyrC (AD006_16815).
Step 4: (S)-Dihydroorotate => Orotate. (S)-Dihydroorotate + Quinone <=> Orotate + Hydroquinone (R01868, EC 1.3.5.2). Catalysed by dihydroorotate dehydrogenase: AD006_03065.
Step 5: Orotate + 5-Phospho-alpha-D-ribose 1-diphosphate => Orotidine 5'-phosphate. Orotidine 5'-phosphate + Diphosphate <=> Orotate + 5-Phospho-alpha-D-ribose 1-diphosphate (R01870, EC 2.4.2.10). Catalysed by orotate phosphoribosyltransferase: AD006_06380.
Step 6: Orotidine 5'-phosphate => UMP. Orotidine 5'-phosphate <=> UMP + CO2 (R00965, EC 4.1.1.23). Catalysed by orotidine-5'-phosphate decarboxylase: AD006_16830.

## Thiamine biosynthesis, prokaryotes, AIR (+ DXP/glycine) => TMP/TPP (module M00895, partly present)
Step 1: Sulfur-carrier protein => Adenylyl-[sulfur-carrier protein]. Reaction R07459. No gene is listed for this step.
Step 2: Adenylyl-[sulfur-carrier protein] => Thiocarboxy-[sulfur-carrier protein]. Reaction R07461. No gene is listed for this step.
Step 3: New starting compound: Glycine => Iminoglycine. Glycine + Oxygen <=> Iminoglycine + Hydrogen peroxide (R07463, EC 1.4.3.19). Catalysed by glycine oxidase: AD006_07740.
Step 4: 1-Deoxy-D-xylulose 5-phosphate + Iminoglycine + Thiocarboxy-[sulfur-carrier protein] => 2-[(2R,5Z)-2-Carboxy-4-methylthiazol-5(2H)-ylidene]ethyl phosphate. 1-Deoxy-D-xylulose 5-phosphate + Iminoglycine + Thiocarboxy-[sulfur-carrier protein] <=> 2-[(2R,5Z)-2-Carboxy-4-methylthiazol-5(2H)-ylidene]ethyl phosphate + Sulfur-carrier protein + 2 H2O (R10247, EC 2.8.1.10). Catalysed by thiazole synthase: thiG (AD006_07750).
Step 5: 2-[(2R,5Z)-2-Carboxy-4-methylthiazol-5(2H)-ylidene]ethyl phosphate => 2-(2-Carboxy-4-methylthiazol-5-yl)ethyl phosphate. Reaction R09977. No gene is listed for this step.
Step 6: New starting compound: Aminoimidazole ribotide => 4-Amino-2-methyl-5-(phosphooxymethyl)pyrimidine. Aminoimidazole ribotide + S-Adenosyl-L-methionine <=> 4-Amino-2-methyl-5-(phosphooxymethyl)pyrimidine + 5'-Deoxyadenosine + L-Methionine + Formate + CO (R03472, EC 4.1.99.17). Catalysed by phosphomethylpyrimidine synthase: AD006_07970.
Step 7: 4-Amino-2-methyl-5-(phosphooxymethyl)pyrimidine => 4-Amino-5-hydroxymethyl-2-methylpyrimidine diphosphate. ATP + 4-Amino-2-methyl-5-(phosphooxymethyl)pyrimidine <=> ADP + 4-Amino-5-hydroxymethyl-2-methylpyrimidine diphosphate (R04509, EC 2.7.4.7). Catalysed by hydroxymethylpyrimidine/phosphomethylpyrimidine kinase: AD006_07975.
Step 8: 4-Amino-5-hydroxymethyl-2-methylpyrimidine diphosphate + 2-(2-Carboxy-4-methylthiazol-5-yl)ethyl phosphate => Thiamin monophosphate. 4-Amino-5-hydroxymethyl-2-methylpyrimidine diphosphate + 2-(2-Carboxy-4-methylthiazol-5-yl)ethyl phosphate <=> Thiamin monophosphate + Diphosphate + CO2 (R10712, EC 2.5.1.3). Catalysed by thiamine-phosphate pyrophosphorylase: AD006_07735.
Step 9: Thiamin monophosphate => Thiamin diphosphate. ATP + Thiamin monophosphate <=> ADP + Thiamin diphosphate (R00617, EC 2.7.4.16). Catalysed by thiamine-monophosphate kinase: AD006_26525.

## Biotin biosynthesis, pimeloyl-ACP/CoA => biotin (module M00123, partly present)
Step 1: Pimeloyl-[acyl-carrier protein] => 8-Amino-7-oxononanoate. Pimeloyl-[acyl-carrier protein] + L-Alanine <=> 8-Amino-7-oxononanoate + Acyl-carrier protein + CO2 (R10124, EC 2.3.1.47). Catalysed by 8-amino-7-oxononanoate synthase: AD006_24975.
Step 2: New starting compound: Pimeloyl-CoA => 8-Amino-7-oxononanoate. Pimeloyl-CoA + L-Alanine <=> 8-Amino-7-oxononanoate + CoA + CO2 (R03210, EC 2.3.1.47). Catalysed by 8-amino-7-oxononanoate synthase: AD006_24975.
Step 3: 8-Amino-7-oxononanoate => 7,8-Diaminononanoate. S-Adenosyl-L-methionine + 8-Amino-7-oxononanoate <=> S-Adenosyl-4-methylthio-2-oxobutanoate + 7,8-Diaminononanoate (R03231, EC 2.6.1.62). Catalysed by adenosylmethionine---8-amino-7-oxononanoate aminotransferase: AD006_23105.
Step 4: 7,8-Diaminononanoate => Dethiobiotin. Reaction R03182. No gene is listed for this step.
Step 5: Dethiobiotin => Biotin. Dethiobiotin + Sulfur donor + 2 S-Adenosyl-L-methionine + 2 e- + 2 H+ <=> Biotin + 2 L-Methionine + 2 5'-Deoxyadenosine (R01078, EC 2.8.1.6). Catalysed by biotin synthase: AD006_24970.

## Molybdenum cofactor biosynthesis, GTP => molybdenum cofactor (module M00880, partly present)
Step 1: GTP => (8S)-3',8-Cyclo-7,8-dihydroguanosine 5'-triphosphate. GTP + S-Adenosyl-L-methionine + Reduced acceptor <=> (8S)-3',8-Cyclo-7,8-dihydroguanosine 5'-triphosphate + 5'-Deoxyadenosine + L-Methionine + Acceptor (R09394, EC 4.1.99.22). Catalysed by GTP 3',8-cyclase: AD006_08450.
Step 2: (8S)-3',8-Cyclo-7,8-dihydroguanosine 5'-triphosphate => Precursor Z. (8S)-3',8-Cyclo-7,8-dihydroguanosine 5'-triphosphate + H2O <=> Precursor Z + Diphosphate (R11372, EC 4.6.1.17). Catalysed by cyclic pyranopterin monophosphate synthase: AD006_07810.
Step 3: Precursor Z => Molybdopterin. Precursor Z + 2 Thiocarboxy-[sulfur-carrier protein] <=> Molybdopterin + 2 Sulfur-carrier protein (R09395, EC 2.8.1.12). Catalysed by molybdopterin synthase catalytic subunit: AD006_07800.
Step 4: Molybdopterin => Adenylated molybdopterin. Reaction R09726. No gene is listed for this step.
Step 5: Adenylated molybdopterin => Molybdoenzyme molybdenum cofactor. Adenylated molybdopterin + Molybdate <=> Molybdoenzyme molybdenum cofactor + AMP + H2O (R09735, EC 2.10.1.1). Catalysed by molybdopterin molybdotransferase: AD006_02070, AD006_07905.

## C1-unit interconversion, prokaryotes (module M00140, partly present)
Step 1: Tetrahydrofolate => 5,10-Methylenetetrahydrofolate. 5,10-Methylenetetrahydrofolate + Glycine + H2O <=> Tetrahydrofolate + L-Serine (R00945, EC 2.1.2.1). Catalysed by glycine hydroxymethyltransferase: AD006_10890, AD006_27730.
Step 2: 5,10-Methylenetetrahydrofolate <=> 5,10-Methenyltetrahydrofolate. 5,10-Methylenetetrahydrofolate + NADP+ <=> 5,10-Methenyltetrahydrofolate + NADPH (R01220, EC 1.5.1.5). Catalysed by methylenetetrahydrofolate dehydrogenase (NADP+) / methenyltetrahydrofolate cyclohydrolase: AD006_09910, AD006_27695, AD006_29315.
Step 3: 5,10-Methenyltetrahydrofolate <=> 10-Formyltetrahydrofolate. 5,10-Methenyltetrahydrofolate + H2O <=> 10-Formyltetrahydrofolate + H+ (R01655, EC 3.5.4.9). Catalysed by methylenetetrahydrofolate dehydrogenase (NADP+) / methenyltetrahydrofolate cyclohydrolase: AD006_09910, AD006_27695, AD006_29315; methenyltetrahydrofolate cyclohydrolase: AD006_27700.
Step 4: 10-Formyltetrahydrofolate => Tetrahydrofolate. Reaction R00943. No gene is listed for this step.

## Further reactions
  Cobalt-sirohydrochlorin => Cobalt-factor III. Cobalt-sirohydrochlorin + S-Adenosyl-L-methionine <=> Cobalt-factor III + S-Adenosyl-L-homocysteine (R05808, EC 2.1.1.151). Catalysed by precorrin-2 C20-methyltransferase / precorrin-3B C17-methyltransferase: AD006_22135.
  Cobalt-precorrin 4 => Cobalt-precorrin 5A. Cobalt-precorrin 4 + S-Adenosyl-L-methionine <=> Cobalt-precorrin 5A + S-Adenosyl-L-homocysteine (R05810, EC 2.1.1.271). Catalysed by precorrin-4/cobalt-precorrin-4 C11-methyltransferase: AD006_20455.
  Cobalt-precorrin 5A => Cobalt-precorrin 5B. Cobalt-precorrin 5A + H2O <=> Cobalt-precorrin 5B + Acetaldehyde (R07772, EC 3.7.1.12). Catalysed by cobalt-precorrin 5A hydrolase: AD006_14685.
  Cobalt-precorrin 6 => Cobalt-dihydro-precorrin 6. Cobalt-precorrin 6 + NADH + H+ <=> Cobalt-dihydro-precorrin 6 + NAD+ (R05812, EC 1.3.1.106). Catalysed by precorrin-6A/cobalt-precorrin-6A reductase: AD006_22175.
  Cobalt-dihydro-precorrin 6 => Cobalt-precorrin 7. Cobalt-dihydro-precorrin 6 + S-Adenosyl-L-methionine <=> Cobalt-precorrin 7 + S-Adenosyl-L-homocysteine + CO2 (R07774, EC 2.1.1.196). Catalysed by precorrin-6B C5,15-methyltransferase / cobalt-precorrin-6B C5,C15-methyltransferase: AD006_20460.
  Cobalt-precorrin 7 => Cobalt-precorrin 8. Cobalt-precorrin 7 + S-Adenosyl-L-methionine <=> Cobalt-precorrin 8 + S-Adenosyl-L-homocysteine (R07775, EC 2.1.1.289). Catalysed by precorrin-6B C5,15-methyltransferase / cobalt-precorrin-6B C5,C15-methyltransferase: AD006_20460.
  Cobalt-precorrin 8 <=> Cobyrinate (R05814, EC 5.4.99.60). Catalysed by precorrin-8X/cobalt-precorrin-8 methylmutase: cobH.
  Cobyrinate => Cob(II)yrinate a,c diamide. Cobyrinate + 2 L-Glutamine + 2 ATP + 2 H2O <=> Cob(II)yrinate a,c diamide + 2 L-Glutamate + 2 ADP + 2 Orthophosphate (R05815, EC 6.3.5.11). Catalysed by cobyrinic acid a,c-diamide synthase: AD006_14680.
  Malonyl-[acp] methyl ester => 3-Ketoglutaryl-[acp] methyl ester. Malonyl-[acp] methyl ester + Malonyl-[acyl-carrier protein] <=> 3-Ketoglutaryl-[acp] methyl ester + CO2 + Acyl-carrier protein (R10115, EC 2.3.1.179). Catalysed by 3-oxoacyl-[acyl-carrier-protein] synthase II: AD006_25390.
  3-Ketoglutaryl-[acp] methyl ester => 3-Hydroxyglutaryl-[acp] methyl ester. 3-Ketoglutaryl-[acp] methyl ester + NADPH + H+ <=> 3-Hydroxyglutaryl-[acp] methyl ester + NADP+ (R10116, EC 1.1.1.100). Catalysed by 3-oxoacyl-[acyl-carrier protein] reductase: AD006_04495, fabG (AD006_06855), AD006_15150, AD006_15665, AD006_17960, AD006_19625, AD006_20245, AD006_24705, AD006_28195, AD006_29150, AD006_31660, AD006_31975.
  Glutaryl-[acp] methyl ester => 3-Ketopimeloyl-[acp] methyl ester. Glutaryl-[acp] methyl ester + Malonyl-[acyl-carrier protein] <=> 3-Ketopimeloyl-[acp] methyl ester + CO2 + Acyl-carrier protein (R10119, EC 2.3.1.179). Catalysed by 3-oxoacyl-[acyl-carrier-protein] synthase II: AD006_25390.
  3-Ketopimeloyl-[acp] methyl ester => 3-Hydroxypimeloyl-[acp] methyl ester. 3-Ketopimeloyl-[acp] methyl ester + NADPH + H+ <=> 3-Hydroxypimeloyl-[acp] methyl ester + NADP+ (R10120, EC 1.1.1.100). Catalysed by 3-oxoacyl-[acyl-carrier protein] reductase: AD006_04495, fabG, AD006_15150, AD006_15665, AD006_17960, AD006_19625, AD006_20245, AD006_24705, AD006_28195, AD006_29150, AD006_31660, AD006_31975.
  2-Methoxy-6-all-trans-polyprenyl-1,4-benzoquinol => 5-Methoxy-2-methyl-3-(all-trans-polyprenyl)benzene-1,4-diol. S-Adenosyl-L-methionine + 2-Methoxy-6-all-trans-polyprenyl-1,4-benzoquinol <=> S-Adenosyl-L-homocysteine + 5-Methoxy-2-methyl-3-(all-trans-polyprenyl)benzene-1,4-diol (R09737, EC 2.1.1.201). Catalysed by demethylmenaquinone methyltransferase / 2-methoxy-6-polyprenyl-1,4-benzoquinol methylase: AD006_08890.
  3-Hydroxy-L-kynurenine => 3-Hydroxyanthranilate. 3-Hydroxy-L-kynurenine + H2O <=> 3-Hydroxyanthranilate + L-Alanine (R02668, EC 3.7.1.3). Catalysed by kynureninase: AD006_27205.
  D-Fructose 6-phosphate => D-Mannose 6-phosphate. D-Mannose 6-phosphate <=> D-Fructose 6-phosphate (R00772, EC 5.3.1.8). Catalysed by mannose-6-phosphate isomerase: AD006_10355.
  D-Mannose 1-phosphate => GDP-mannose. GTP + D-Mannose 1-phosphate <=> Diphosphate + GDP-mannose (R00885, EC 2.7.7.13). Catalysed by mannose-1-phosphate guanylyltransferase: AD006_10295.
  7,8-Dihydroneopterin => 6-(Hydroxymethyl)-7,8-dihydropterin. 7,8-Dihydroneopterin <=> Glycolaldehyde + 6-(Hydroxymethyl)-7,8-dihydropterin (R03504, EC 4.1.2.25). Catalysed by 7,8-dihydroneopterin aldolase/epimerase/oxygenase: AD006_07120.
  6-(Hydroxymethyl)-7,8-dihydropterin => Dihydropteroate. 6-(Hydroxymethyl)-7,8-dihydropterin + 4-Aminobenzoate <=> Dihydropteroate + H2O (R03066, EC 2.5.1.15). Catalysed by dihydropteroate synthase: AD006_05325, AD006_07115.
  6-Hydroxymethyl-7,8-dihydropterin diphosphate => Dihydropteroate. 6-Hydroxymethyl-7,8-dihydropterin diphosphate + 4-Aminobenzoate <=> Diphosphate + Dihydropteroate (R03067, EC 2.5.1.15). Catalysed by dihydropteroate synthase: AD006_05325, AD006_07115.
  Dihydropteroate => Dihydrofolate. ATP + Dihydropteroate + L-Glutamate <=> ADP + Orthophosphate + Dihydrofolate (R02237, EC 6.3.2.12, 6.3.2.17). Catalysed by dihydrofolate synthase / folylpolyglutamate synthase: AD006_13145.
  D-Glucose 1-phosphate => UDP-glucose. UTP + D-Glucose 1-phosphate <=> Diphosphate + UDP-glucose (R00289, EC 2.7.7.9). Catalysed by UTP--glucose-1-phosphate uridylyltransferase: AD006_02075.
  UDP-glucose => UDP-glucuronate. UDP-glucose + H2O + 2 NAD+ <=> UDP-glucuronate + 2 NADH + 2 H+ (R00286, EC 1.1.1.22). Catalysed by UDPglucose 6-dehydrogenase: AD006_12035.
  L-Gulonate => L-Gulono-1,4-lactone. L-Gulono-1,4-lactone + H2O <=> L-Gulonate (R02933, EC 3.1.1.17). Catalysed by gluconolactonase: AD006_10520, AD006_19385, AD006_29145.
  2-Oxo-3-hydroxy-4-phosphobutanoate <=> O-Phospho-4-hydroxy-L-threonine. O-Phospho-4-hydroxy-L-threonine + 2-Oxoglutarate <=> 2-Oxo-3-hydroxy-4-phosphobutanoate + L-Glutamate (R05085, EC 2.6.1.52). Catalysed by phosphoserine aminotransferase: AD006_02725.
  Pyridoxine phosphate => Pyridoxal phosphate. Pyridoxine phosphate + Oxygen <=> Hydrogen peroxide + Pyridoxal phosphate (R00278, EC 1.4.3.5). Catalysed by pyridoxamine 5'-phosphate oxidase: AD006_02700.
  (2S)-Lactyl-2-diphospho-5'-guanosine + 7,8-Didemethyl-8-hydroxy-5-deazariboflavin => Coenzyme F420-0. 7,8-Didemethyl-8-hydroxy-5-deazariboflavin + (2S)-Lactyl-2-diphospho-5'-guanosine <=> Coenzyme F420-0 + GMP (R09398, EC 2.7.8.28). Catalysed by LPPG:FO 2-phospho-L-lactate transferase: AD006_10305.
  (2R)-O-Phospho-3-sulfolactate => (2R)-3-Sulfolactate. (2R)-O-Phospho-3-sulfolactate + H2O <=> (2R)-3-Sulfolactate + Orthophosphate (R05789, EC 3.1.3.71). Catalysed by 2-phosphosulfolactate phosphatase: AD006_11365, AD006_30100.
  3-Aminopropanal => beta-Alanine. 3-Aminopropanal + NAD+ + H2O <=> beta-Alanine + NADH + H+ (R00904, EC 1.2.1.3). Catalysed by aldehyde dehydrogenase (NAD+): AD006_00165, AD006_00235, AD006_04150, AD006_12085, AD006_12515, AD006_19035, AD006_19645, AD006_30935.
  D-Ribose 5-phosphate + D-Glyceraldehyde 3-phosphate + L-Glutamine => Pyridoxal phosphate. D-Ribose 5-phosphate + D-Glyceraldehyde 3-phosphate + L-Glutamine <=> Pyridoxal phosphate + L-Glutamate + 3 H2O + Orthophosphate (R10089, EC 4.3.3.6). Catalysed by pyridoxal 5'-phosphate synthase pdxS subunit: AD006_16435; pyridoxal 5'-phosphate synthase pdxT subunit: AD006_16515.
  7,8-Dihydroneopterin 3'-triphosphate => 7,8-Dihydroneopterin. 7,8-Dihydroneopterin 3'-triphosphate + 3 H2O <=> 7,8-Dihydroneopterin + 3 Orthophosphate (R04620, EC 3.1.3.1). Catalysed by alkaline phosphatase D: AD006_02775, AD006_13110, AD006_15895.
  Chorismate => 4-Amino-4-deoxychorismate. Chorismate + L-Glutamine <=> 4-Amino-4-deoxychorismate + L-Glutamate (R01716, EC 2.6.1.85). Catalysed by para-aminobenzoate synthetase component II: AD006_05275.
  Phylloquinone => Phylloquinol. Phylloquinone + NADH + H+ <=> Phylloquinol + NAD+ (R03816, EC 1.6.5.2). Catalysed by NAD(P)H dehydrogenase (quinone): AD006_02465, AD006_18575.
  Heme => Heme O. Heme + H2O + trans,trans-Farnesyl diphosphate <=> Heme O + Diphosphate (R07411, EC 2.5.1.141). Catalysed by heme o synthase: AD006_17025.
  Heme O => Heme A. Heme O + H2O + 2 Acceptor <=> Heme A + 2 Reduced acceptor (R07412, EC 1.17.99.9). Catalysed by heme a synthase: AD006_17060.
  GTP => 7,8-Dihydroneopterin 3'-triphosphate. GTP + H2O <=> 7,8-Dihydroneopterin 3'-triphosphate + Formate (R00424, EC 3.5.4.16). Catalysed by GTP cyclohydrolase IA: AD006_07110.
  4-Methyl-5-(2-phosphooxyethyl)thiazole + 4-Amino-5-hydroxymethyl-2-methylpyrimidine diphosphate => Thiamin monophosphate. 4-Amino-5-hydroxymethyl-2-methylpyrimidine diphosphate + 4-Methyl-5-(2-phosphooxyethyl)thiazole <=> Diphosphate + Thiamin monophosphate (R03223, EC 2.5.1.3). Catalysed by thiamine-phosphate pyrophosphorylase: AD006_07735.
  Menaquinone => Menaquinol. Menaquinone + H+ + NADH <=> Menaquinol + NAD+ (R02964, EC 1.6.5.2). Catalysed by NAD(P)H dehydrogenase (quinone): AD006_02465, AD006_18575.
  NAD+ => NADP+. ATP + NAD+ <=> ADP + NADP+ (R00104, EC 2.7.1.23). Catalysed by NAD+ kinase: ppnK (AD006_21430), AD006_24220.
  Tetrahydrofolate <=> THF-L-glutamate. ATP + Tetrahydrofolate + L-Glutamate <=> ADP + Orthophosphate + THF-L-glutamate (R00942, EC 6.3.2.17). Catalysed by dihydrofolate synthase / folylpolyglutamate synthase: AD006_13145.
  Thiamine => 5-(2-Hydroxyethyl)-4-methylthiazole + 4-Amino-5-hydroxymethyl-2-methylpyrimidine. Thiamine + H2O <=> 4-Amino-5-hydroxymethyl-2-methylpyrimidine + 5-(2-Hydroxyethyl)-4-methylthiazole + H+ (R02133, EC 3.5.99.2). Catalysed by thiaminase (transcriptional activator TenA): AD006_08575, AD006_09105.
  4-Amino-5-hydroxymethyl-2-methylpyrimidine => 4-Amino-2-methyl-5-(phosphooxymethyl)pyrimidine. ATP + 4-Amino-5-hydroxymethyl-2-methylpyrimidine <=> ADP + 4-Amino-2-methyl-5-(phosphooxymethyl)pyrimidine (R03471, EC 2.7.1.49). Catalysed by hydroxymethylpyrimidine/phosphomethylpyrimidine kinase: AD006_07975.
  5-(2-Hydroxyethyl)-4-methylthiazole => 4-Methyl-5-(2-phosphooxyethyl)thiazole. ATP + 5-(2-Hydroxyethyl)-4-methylthiazole <=> ADP + 4-Methyl-5-(2-phosphooxyethyl)thiazole (R04448, EC 2.7.1.50). Catalysed by hydroxyethylthiazole kinase: AD006_29780.
  Enzyme N6-(dihydrolipoyl)lysine <=> Enzyme N6-(lipoyl)lysine. Enzyme N6-(dihydrolipoyl)lysine + NAD+ <=> Enzyme N6-(lipoyl)lysine + NADH + H+ (R07618, EC 1.8.1.4). Catalysed by dihydrolipoyl dehydrogenase: AD006_14900, AD006_18760.
  L-Methionine => S-Adenosyl-L-methionine. Orthophosphate + Diphosphate + S-Adenosyl-L-methionine <=> ATP + L-Methionine + H2O (R00177, EC 2.5.1.6). Catalysed by S-adenosylmethionine synthetase: AD006_16860.
  Nicotinamide => Nicotinate. Nicotinamide + H2O <=> Nicotinate + Ammonia (R01268, EC 3.5.1.19). Catalysed by nicotinamidase/pyrazinamidase: AD006_27670.
  Nicotinate => Nicotinate D-ribonucleotide. Nicotinate D-ribonucleotide + Diphosphate + ADP + Orthophosphate <=> Nicotinate + 5-Phospho-alpha-D-ribose 1-diphosphate + ATP + H2O + H+ (R01724, EC 6.3.4.21). Catalysed by nicotinate phosphoribosyltransferase: AD006_27665.
  Cob(I)alamin => Cobamide coenzyme. ATP + Cob(I)alamin <=> Triphosphate + Cobamide coenzyme (R01492, EC 2.5.1.17). Catalysed by cob(I)alamin adenosyltransferase: AD006_10950; cob(I)alamin adenosyltransferase: AD006_14675.
  3-(4-Hydroxyphenyl)pyruvate => Homogentisate. 3-(4-Hydroxyphenyl)pyruvate + Oxygen <=> Homogentisate + CO2 (R02521, EC 1.13.11.27). Catalysed by 4-hydroxyphenylpyruvate dioxygenase: AD006_07595.
  L-Cysteine => [Enzyme]-S-sulfanylcysteine. [Enzyme]-cysteine + L-Cysteine <=> [Enzyme]-S-sulfanylcysteine + L-Alanine (R07460, EC 2.8.1.7). Catalysed by cysteine desulfurase: AD006_11440.
  THF-polyglutamate <=> THF-polyglutamate. ATP + THF-polyglutamate(n) + L-Glutamate <=> ADP + Orthophosphate + THF-polyglutamate(n+1) (R04241, EC 6.3.2.17). Catalysed by dihydrofolate synthase / folylpolyglutamate synthase: AD006_13145.

## Modules complete in this genome
  Adenine ribonucleotide biosynthesis, IMP => ADP,ATP (M00049)
  Pyrimidine ribonucleotide biosynthesis, UMP => UDP/UTP,CDP/CTP (M00052)
  NAD biosynthesis, aspartate => quinolinate => NAD (M00115)
  Pantothenate biosynthesis, valine/L-aspartate => pantothenate (M00119)
  Coenzyme A biosynthesis, pantothenate => CoA (M00120)
  Siroheme biosynthesis, glutamyl-tRNA => siroheme (M00846)
  Lipoic acid biosynthesis, plants and bacteria, octanoyl-ACP => dihydrolipoyl-E2/H (M00881)
  Heme biosynthesis, bacteria, glutamyl-tRNA => coproporphyrin III => heme (M00926)
  Pyridoxal phosphate biosynthesis, R5P + glyceraldehyde-3P + glutamine => pyridoxal-P (M00916)
